One subsystem of Path2Models BMID000000141004, a genome-scale metabolic model of Corynebacterium pseudotuberculosis P54B96: 44 reactions and 5 genes.
The model assigns no subsystems; reactions are grouped by the KEGG pathway of their KEGG reaction, so a group may be only a fragment of its pathway. Arrows are two-way because the pipeline did not curate directions.

reaction | equation | compartment | EC | gene rule | PMID
acetyl-CoA:[acyl-carrier-protein] S-acetyltransferase | CoA + acetyl-[acyl-carrier protein] <-> acetyl-CoA(4-) + holo-[acyl-carrier protein] | intracellular | 2.3.1.179, 2.3.1.180, 2.3.1.38, 2.3.1.41, 2.3.1.85, 2.3.1.86 | CpP54B96_1673 | -
Acyl-[acyl-carrier-protein]:malonyl-[acyl-carrier-protein] C-acyltransferase (decarboxylating) | acetyl-[acyl-carrier protein] + carboxyacetyl-[acyl-carrier protein] <-> acetoacetyl-[acyl-carrier protein] + CO(2) + holo-[acyl-carrier protein] | intracellular | 2.3.1.179, 2.3.1.180, 2.3.1.41, 2.3.1.85, 2.3.1.86 | CpP54B96_1673 | -
butyryl-[acyl-carrier protein]:malonyl-[acyl-carrier-protein] C-acyltransferase (decarboxylating) | CO(2) + 3-Oxohexanoyl-[acp] + holo-[acyl-carrier protein] <-> carboxyacetyl-[acyl-carrier protein] + Butyryl-[acp] | intracellular | 2.3.1.179, 2.3.1.180, 2.3.1.41, 2.3.1.85, 2.3.1.86 | CpP54B96_1673 | -
Butyryl-[acyl-carrier protein]:malonyl-CoA C-acyltransferase(decarboxylating, oxoacyl- and enoyl-reducing) | H(+) + NADH(2-) + But-2-enoyl-[acyl-carrier protein] <-> Butyryl-[acp] + NAD(+) | intracellular | 1.3.1.9, 2.3.1.86 | CpP54B96_1673 | -
Butyryl-[acyl-carrier protein]:malonyl-CoA C-acyltransferase(decarboxylating, oxoacyl- and enoyl-reducing and thioester-hydrolysing) | H(+) + But-2-enoyl-[acyl-carrier protein] + NADPH <-> Butyryl-[acp] + NADP(+) | intracellular | 1.3.1.10 | CpP54B96_1673 | -
(3R)-3-Hydroxybutanoyl-[acyl-carrier protein]:NADP+ oxidoreductase | H(+) + acetoacetyl-[acyl-carrier protein] + NADPH <-> NADP(+) + (3R)-3-Hydroxybutanoyl-[acyl-carrier protein] | intracellular | 1.1.1.100, 2.3.1.85, 2.3.1.86 | CpP54B96_1673 | -
(3R)-3-Hydroxybutanoyl-[acyl-carrier-protein] hydro-lyase | H2O + But-2-enoyl-[acyl-carrier protein] <-> (3R)-3-Hydroxybutanoyl-[acyl-carrier protein] | intracellular | 4.2.1.58, 4.2.1.59 | CpP54B96_1673 | -
(3R)-3-Hydroxyhexanoyl-[acyl-carrier-protein]:NADP+ oxidoreductase | H(+) + 3-Oxohexanoyl-[acp] + NADPH <-> (R)-3-Hydroxyhexanoyl-[acp] + NADP(+) | intracellular | 1.1.1.100, 2.3.1.85, 2.3.1.86 | CpP54B96_1673 | -
(3R)-3-Hydroxybutanoyl-[acyl-carrier-protein] hydro-lyase | H2O + trans-Hex-2-enoyl-[acp] <-> (R)-3-Hydroxyhexanoyl-[acp] | intracellular | 2.3.1.85, 2.3.1.86, 4.2.1.58, 4.2.1.59 | CpP54B96_1673 | -
(3R)-3-Hydroxyoctanoyl-[acyl-carrier-protein]:NADP+ oxidoreductase | H(+) + 3-Oxooctanoyl-[acp] + NADPH <-> (3R)-3-Hydroxyoctanoyl-[acyl-carrier protein] + NADP(+) | intracellular | 1.1.1.100, 2.3.1.85, 2.3.1.86 | CpP54B96_1673 | -
(3R)-3-Hydroxybutanoyl-[acyl-carrier-protein] hydro-lyase | H2O + trans-Oct-2-enoyl-[acp] <-> (3R)-3-Hydroxyoctanoyl-[acyl-carrier protein] | intracellular | 2.3.1.85, 2.3.1.86, 4.2.1.58, 4.2.1.59, 4.2.1.61 | CpP54B96_1673 | -
(3R)-3-Hydroxydecanoyl-[acyl-carrier-protein]:NADP+ oxidoreductase | H(+) + 3-Oxodecanoyl-[acp] + NADPH <-> (3R)-3-Hydroxydecanoyl-[acyl-carrier protein] + NADP(+) | intracellular | 1.1.1.100, 2.3.1.85, 2.3.1.86 | CpP54B96_1673 | -
(3R)-3-Hydroxybutanoyl-[acyl-carrier-protein] hydro-lyase | H2O + trans-Dec-2-enoyl-[acp] <-> (3R)-3-Hydroxydecanoyl-[acyl-carrier protein] | intracellular | 2.3.1.85, 2.3.1.86, 4.2.1.58, 4.2.1.59, 4.2.1.60, 4.2.1.61 | CpP54B96_1673 | -
(3R)-3-Hydroxytetradecanoyl-[acyl-carrier-protein]:NADP+ oxidoreductase | H(+) + 3-Oxotetradecanoyl-[acp] + NADPH <-> (3R)-3-Hydroxytetradecanoyl-[acyl-carrier protein] + NADP(+) | intracellular | 1.1.1.100, 2.3.1.85, 2.3.1.86 | CpP54B96_1673 | -
(3R)-3-Hydroxypalmitoyl-[acyl-carrier-protein] hydro-lyase | H2O + trans-Tetradec-2-enoyl-[acp] <-> (3R)-3-Hydroxytetradecanoyl-[acyl-carrier protein] | intracellular | 2.3.1.85, 2.3.1.86, 4.2.1.59, 4.2.1.61 | CpP54B96_1673 | -
(3R)-3-Hydroxypalmitoyl-[acyl-carrier-protein]:NADP+ oxidoreductase | H(+) + 3-oxopalmitoyl-[acyl-carrier protein] + NADPH <-> (3R)-3-Hydroxypalmitoyl-[acyl-carrier protein] + NADP(+) | intracellular | 1.1.1.100, 2.3.1.85, 2.3.1.86 | CpP54B96_1673 | -
(3R)-3-Hydroxypalmitoyl-[acyl-carrier-protein] hydro-lyase | H2O + trans-Hexadec-2-enoyl-[acp] <-> (3R)-3-Hydroxypalmitoyl-[acyl-carrier protein] | intracellular | 2.3.1.85, 2.3.1.86, 4.2.1.59, 4.2.1.61 | CpP54B96_1673 | -
(3R)-3-Hydroxydodecanoyl-[acyl-carrier-protein]:NADP+ oxidoreductase | H(+) + 3-Oxododecanoyl-[acp] + NADPH <-> (R)-3-Hydroxydodecanoyl-[acp] + NADP(+) | intracellular | 1.1.1.100, 2.3.1.85, 2.3.1.86 | CpP54B96_1673 | -
(3R)-3-Hydroxybutanoyl-[acyl-carrier-protein] hydro-lyase | H2O + trans-Dodec-2-enoyl-[acp] <-> (R)-3-Hydroxydodecanoyl-[acp] | intracellular | 2.3.1.85, 2.3.1.86, 4.2.1.58, 4.2.1.59, 4.2.1.60, 4.2.1.61 | CpP54B96_1673 | -
R07763 | H(+) + 3-Oxostearoyl-[acp] + NADPH <-> 3-Hydroxyoctadecanoyl-[acp] + NADP(+) | intracellular | 1.1.1.100 | CpP54B96_1673 | -
R07764 | H2O + (2E)-Octadecenoyl-[acp] <-> 3-Hydroxyoctadecanoyl-[acp] | intracellular | 4.2.1.134 | CpP54B96_1673 | -
Hexadecanoyl-[acyl-carrier protein:malonyl-CoA C-acyltransferase(decarboxylating, oxoacyl- and enoyl-reducing and thioester-hydrolysing) | H(+) + trans-Hexadec-2-enoyl-[acp] + NADPH <-> NADP(+) + palmitoyl-[acyl-carrier protein] | intracellular | 1.3.1.10, 2.3.1.85 | CpP54B96_1673 | -
Hexadecanoyl-[acyl-carrier protein]:malonyl-CoA C-acyltransferase(decarboxylating, oxoacyl- and enoyl-reducing) | H(+) + NADH(2-) + trans-Hexadec-2-enoyl-[acp] <-> NAD(+) + palmitoyl-[acyl-carrier protein] | intracellular | 1.3.1.9, 2.3.1.86 | CpP54B96_1673 | -
R07762 | CO(2) + 3-Oxostearoyl-[acp] + holo-[acyl-carrier protein] <-> carboxyacetyl-[acyl-carrier protein] + palmitoyl-[acyl-carrier protein] | intracellular | 2.3.1.179, 2.3.1.199, 2.3.1.41 | CpP54B96_1673 | -
Oleoyl-[acyl-carrier protein] hydrolase | H2O + palmitoyl-[acyl-carrier protein] <-> H(+) + palmitate + holo-[acyl-carrier protein] | intracellular | 2.3.1.85, 3.1.2.14 | CpP54B96_1673 | -
hexanoyl-[acyl-carrier protein]:malonyl-[acyl-carrier-protein] C-acyltransferase (decarboxylating) | CO(2) + 3-Oxooctanoyl-[acp] + holo-[acyl-carrier protein] <-> carboxyacetyl-[acyl-carrier protein] + Hexanoyl-[acp] | intracellular | 2.3.1.179, 2.3.1.180, 2.3.1.41, 2.3.1.85, 2.3.1.86 | CpP54B96_1673 | -
Hexanoyl-[acyl-carrier protein]:malonyl-CoA C-acyltransferase(decarboxylating, oxoacyl- and enoyl-reducing) | H(+) + NADH(2-) + trans-Hex-2-enoyl-[acp] <-> Hexanoyl-[acp] + NAD(+) | intracellular | 1.3.1.9, 2.3.1.86 | CpP54B96_1673 | -
Hexanoyl-[acyl-carrier protein]:oxoacyl- and enoyl-reducing and thioester-hydrolysing) | H(+) + trans-Hex-2-enoyl-[acp] + NADPH <-> Hexanoyl-[acp] + NADP(+) | intracellular | 1.3.1.10, 2.3.1.85 | CpP54B96_1673 | -
Tetradecanoyl-[acyl-carrier protein]:malonyl-CoA C-acyltransferase(decarboxylating, oxoacyl- and enoyl-reducing and thioester-hydrolysing) | H(+) + trans-Tetradec-2-enoyl-[acp] + NADPH <-> NADP(+) + myristoyl-[acyl-carrier protein] | intracellular | 1.3.1.10, 2.3.1.85 | CpP54B96_1673 | -
Tetradecanoyl-[acyl-carrier protein]:malonyl-[acyl-carrier-protein] C-acyltransferase (decarboxylating) | CO(2) + 3-oxopalmitoyl-[acyl-carrier protein] + holo-[acyl-carrier protein] <-> carboxyacetyl-[acyl-carrier protein] + myristoyl-[acyl-carrier protein] | intracellular | 2.3.1.179, 2.3.1.180, 2.3.1.41, 2.3.1.85, 2.3.1.86 | CpP54B96_1673 | -
Octanoyl-[acyl-carrier protein]:malonyl-[acyl-carrier-protein] C-acyltransferase (decarboxylating) | CO(2) + 3-Oxodecanoyl-[acp] + holo-[acyl-carrier protein] <-> carboxyacetyl-[acyl-carrier protein] + octanoyl-[acyl-carrier protein] | intracellular | 2.3.1.179, 2.3.1.180, 2.3.1.41, 2.3.1.85, 2.3.1.86 | CpP54B96_1673 | -
Decanoyl-[acyl-carrier protein]:malonyl-[acyl-carrier-protein] C-acyltransferase (decarboxylating) | CO(2) + 3-Oxododecanoyl-[acp] + holo-[acyl-carrier protein] <-> decanoyl-[acyl-carrier protein] + carboxyacetyl-[acyl-carrier protein] | intracellular | 2.3.1.179, 2.3.1.180, 2.3.1.41, 2.3.1.85, 2.3.1.86 | CpP54B96_1673 | -
Decanoyl-[acyl-carrier protein]:malonyl-CoA C-acyltransferase(decarboxylating, oxoacyl- and enoyl-reducing) | H(+) + NADH(2-) + trans-Dec-2-enoyl-[acp] <-> decanoyl-[acyl-carrier protein] + NAD(+) | intracellular | 1.3.1.9, 2.3.1.86 | CpP54B96_1673 | -
Decanoyl-[acyl-carrier protein]:malonyl-CoA C-acyltransferase(decarboxylating, oxoacyl- and enoyl-reducing and thioester-hydrolysing) | H(+) + trans-Dec-2-enoyl-[acp] + NADPH <-> decanoyl-[acyl-carrier protein] + NADP(+) | intracellular | 1.3.1.10, 2.3.1.85 | CpP54B96_1673 | -
Dodecanoyl-[acyl-carrier protein]: malonyl-CoA C-acyltransferase(decarboxylating, oxoacyl- and enoyl-reducing and thioester-hydrolysing) | H(+) + trans-Dodec-2-enoyl-[acp] + NADPH <-> NADP(+) + a dodecanoyl-[acp] | intracellular | 1.3.1.10, 2.3.1.85 | CpP54B96_1673 | -
dodecanoyl-[acyl-carrier-protein]:malonyl-[acyl-carrier-protein] C-acyltransferase (decarboxylating) | CO(2) + 3-Oxotetradecanoyl-[acp] + holo-[acyl-carrier protein] <-> carboxyacetyl-[acyl-carrier protein] + a dodecanoyl-[acp] | intracellular | 2.3.1.179, 2.3.1.180, 2.3.1.41, 2.3.1.85, 2.3.1.86 | CpP54B96_1673 | -
Dodecanoyl-[acyl-carrier protein]:malonyl-CoA C-acyltransferase(decarboxylating, oxoacyl- and enoyl-reducing) | H(+) + NADH(2-) + trans-Dodec-2-enoyl-[acp] <-> a dodecanoyl-[acp] + NAD(+) | intracellular | 1.3.1.9, 2.3.1.86 | CpP54B96_1673 | -
Octanoyl-[acyl-carrier protein]:malonyl-CoA C-acyltransferase(decarboxylating, oxoacyl- and enoyl-reducing) | H(+) + NADH(2-) + trans-Oct-2-enoyl-[acp] <-> NAD(+) + octanoyl-[acyl-carrier protein] | intracellular | 1.3.1.9, 2.3.1.86 | CpP54B96_1673 | -
Tetradecanoyl-[acyl-carrier protein]:malonyl-CoA C-acyltransferase(decarboxylating, oxoacyl- and enoyl-reducing) | H(+) + NADH(2-) + trans-Tetradec-2-enoyl-[acp] <-> myristoyl-[acyl-carrier protein] + NAD(+) | intracellular | 1.3.1.9, 2.3.1.86 | CpP54B96_1673 | -
R07765 | H(+) + NADH(2-) + (2E)-Octadecenoyl-[acp] <-> Octadecanoyl-[acyl-carrier protein] + NAD(+) | intracellular | 1.3.1.93 | CpP54B96_1673 | -
R08163 | stearate + holo-[acyl-carrier protein] <-> Octadecanoyl-[acyl-carrier protein] + H2O | intracellular | 3.1.2.14 | CpP54B96_1673 | -
Octanoyl-[acyl-carrier protein]:malonyl-CoA C-acyltransferase(decarboxylating, oxoacyl- and enoyl-reducing and thioester-hydrolysing) | H(+) + trans-Oct-2-enoyl-[acp] + NADPH <-> NADP(+) + octanoyl-[acyl-carrier protein] | intracellular | 1.3.1.10, 2.3.1.85 | CpP54B96_1673 | -
Palmitate:CoA ligase (AMP-forming) | diphosphate(3-) + AMP + palmitoyl-CoA <-> palmitate + CoA + ATP | intracellular | 6.2.1.12, 6.2.1.3 | CpP54B96_0260 or CpP54B96_1560 | -
Acetyl-CoA:carbon-dioxide ligase (ADP-forming) | H(+) + malonyl-CoA(5-) + ADP + phosphate <-> acetyl-CoA(4-) + ATP + bicarbonate | intracellular | 6.4.1.2 | CpP54B96_0618 or CpP54B96_0483 | -

Genes: CpP54B96_1673, CpP54B96_0260, CpP54B96_1560, CpP54B96_0618, CpP54B96_0483

Subsystem: Fatty acid biosynthesis